Organism: Bos taurus
Category: Metabolic

Summary:
A triglyceride (TG, triacylglycerol, TAG, or triacylglyceride) is an ester derived from glycerol and three fatty acids. Triglycerides are the main constituents of body fat in humans and other animals, as well as vegetable fat. They are also present in the blood to enable the bidirectional transference of adipose fat and blood glucose from the liver, and are a major component of human skin oils (Wikipedia). De novo biosynthesis of triglycerides is also known as the phosphatidic acid pathway, and it is mainly associated with the liver and adipose tissue. All membrane-localized enzymes are coloured dark green in the image. First, dihydroxyacetone phosphate (or glycerone phosphate) from glycolysis is used by the cytosolic enzyme glycerol-3-phosphate dehydrogenase [NAD(+)] to synthesize sn-glycerol 3-phosphate. Second, the mitochondrial outer membrane enzyme glycerol-3-phosphate acyltransferase esterifies an acyl-group to the sn-1 position of sn-glycerol 3-phosphate to form 1-acyl-sn-glycerol 3-phosphate (lysophosphatidic acid or LPA). The next three steps are localized to the endoplasmic reticulum membrane. The enzyme 1-acyl-sn-glycerol-3-phosphate acyltransferase converts LPA into phosphatidic acid (1,2-diacyl-sn-glycerol 3-phosphate) by esterifying an acyl-group to the sn-2 position of the glycerol backbone. Next, magnesium-dependent phosphatidate phosphatase catalyzes the conversion of phosphatidic acid into diacylglycerol. Last, the enzyme diacylglycerol O-acyltransferase synthesizes triacylglycerol from diacylglycerol and a fatty acyl-CoA.

Proteins:
Glycerol-3-phosphate dehydrogenase [NAD(+)], cytoplasmic (GPD1, Q5EA88); Dihydroxyacetone phosphate acyltransferase (GNPAT, A4IF87); Lipin 1 (LPIN1, E1BPE8); Diacylglycerol O-acyltransferase 1 (DGAT1, Q8MK44); 1-acyl-sn-glycerol-3-phosphate acyltransferase alpha (AGPAT1, Q95JH2)

Metabolites:
Coenzyme A; DG(14:0/18:1(11Z)/0:0); Dihydroxyacetone phosphate; Glycerol 3-phosphate; Hydrogen Ion; LPA(14:0/0:0); Linoleoyl-CoA; NAD; NADH; PA(14:0/18:1(11Z)); Phosphate; TG(14:0/18:1(11Z)/18:2(9Z,12Z)); Tetradecanoyl-CoA; Water; cis-Vaccenoyl-CoA

Reactions and transport:
1. NADH + Dihydroxyacetone phosphate + Hydrogen Ion => NAD + Glycerol 3-phosphate; catalyst: Glycerol-3-phosphate dehydrogenase [NAD(+)], cytoplasmic (GPD1)
2. Tetradecanoyl-CoA + Glycerol 3-phosphate => Coenzyme A + LPA(14:0/0:0); catalyst: Dihydroxyacetone phosphate acyltransferase (GNPAT)
3. Transport: LPA(14:0/0:0) [Mitochondrial Outer Membrane] => LPA(14:0/0:0) [Endoplasmic Reticulum Membrane]
4. LPA(14:0/0:0) + cis-Vaccenoyl-CoA => Coenzyme A + PA(14:0/18:1(11Z)); catalyst: 1-acyl-sn-glycerol-3-phosphate acyltransferase alpha (AGPAT1)
5. Water + PA(14:0/18:1(11Z)) => DG(14:0/18:1(11Z)/0:0) + Phosphate; catalyst: Lipin 1 (LPIN1)
6. Linoleoyl-CoA + DG(14:0/18:1(11Z)/0:0) => Coenzyme A + TG(14:0/18:1(11Z)/18:2(9Z,12Z)); catalyst: Diacylglycerol O-acyltransferase 1 (DGAT1)

Linked pathways:
Glycolysis via Dihydroxyacetone phosphate

Pathway: De Novo Triacylglycerol Biosynthesis TG(14:0/18:1(11Z)/18:2(9Z,12Z)) (SMP0072813, PW073829)